Phosphonate and phosphinate metabolism in Ruminococcus sp. CAG:353 & sp. 2789STDY5834938 (metagenomic species pangenome msp_0127)
Subsystem of Gut microbiome atlas model msp_0127, a genome-scale metabolic model of Ruminococcus sp. CAG:353 & sp. 2789STDY5834938 (metagenomic species pangenome msp_0127). It holds 5 reactions.
The model file names no subsystems; reactions are grouped by the subsystem or pathway that their identifiers have in BiGG, VMH, KEGG or MetaCyc, so a group may be only a fragment of its pathway.

- Phosphoenolpyruvate → H+ + 3-Phosphonopyruvate in the cytosol. Phosphoenolpyruvate 2,3-phosphonomutase (EC 5.4.2.9), no gene assigned.
- H+ + 3-Phosphonopyruvate → CO2 + Phosphonoacetaldehyde in the cytosol. 3-phosphonopyruvate carboxy-lyase (EC 4.1.1.82), no gene assigned.
- Pyruvate + Ciliatine ⇌ L-Alanine + Phosphonoacetaldehyde in the cytosol. (2-Aminoethyl)phosphonate:pyruvate aminotransferase (EC 2.6.1.37), no gene assigned.
- CTP + H+ + 2-Trimethylaminoethylphosphonate ⇌ PPi + CMP-2-trimethylaminoethylphosphonate in the cytosol. CTP:choline-phosphate cytidylyltransferase (EC 2.7.7.15), no gene assigned.
- Acetyl-CoA + Demethylphosphinothricin ⇌ CoA + N-Adpt in the cytosol. acetyl-CoA:demethylphosphinothricin N-acetyltransferase (EC 2.3.1.-, 2.3.1.183), no gene assigned.